Lactobacillus kimchicus JCM 15530 (Tjmoutinho/Lactobacillus): genome-scale metabolic model of Secundilactobacillus kimchicus JCM 15530
File 1302272.5.xml in the GitHub repository Tjmoutinho/Lactobacillus.

The model has 1133 reactions, 1196 metabolites and 600 genes. Metabolites by compartment: cytosol 1097, extracellular 99.
The model file names no subsystems; reactions are grouped by the subsystem or pathway that their identifiers have in BiGG, VMH, KEGG or MetaCyc, so a group may be only a fragment of its pathway.

Subsystems (reactions, genes):
- Reactions with no subsystem: 277, 212
- Transport: 106, 97
- Exchange and demand reactions: 100, 0
- Purine metabolism: 57, 44
- Pyrimidine metabolism: 48, 40
- Arginine and proline metabolism: 22, 20
- Glycine, serine and threonine metabolism: 20, 27
- Glycolysis / Gluconeogenesis: 19, 31
- Fatty acid biosynthesis: 18, 4
- Porphyrin and chlorophyll metabolism: 18, 5
- Amino sugar and nucleotide sugar metabolism: 17, 15
- Pentose phosphate pathway: 16, 20
- Cysteine and methionine metabolism: 15, 15
- Pentose and glucuronate interconversions: 15, 23
- Histidine metabolism: 15, 14
- Fatty acid elongation: 13, 2
- Phenylalanine, tyrosine and tryptophan biosynthesis: 13, 11
- Ubiquinone and other terpenoid-quinone biosynthesis: 13, 9
- Pantothenate and CoA biosynthesis: 12, 9
- Alanine, aspartate and glutamate metabolism: 12, 14
- Folate biosynthesis: 11, 8
- One carbon pool by folate: 11, 7
- Terpenoid backbone biosynthesis: 10, 10
- Pyruvate metabolism: 10, 17
- Nicotinate and nicotinamide metabolism: 10, 8
- Galactose metabolism: 9, 7
- Glycerophospholipid metabolism: 9, 8
- Starch and sucrose metabolism: 8, 8
- Propanoate metabolism: 8, 13
- Primary bile acid biosynthesis: 8, 3
- Glyoxylate and dicarboxylate metabolism: 8, 7
- Peptidoglycan biosynthesis: 7, 4
- Lysine biosynthesis: 7, 4
- Vitamin B6 metabolism: 7, 5
- Thiamine metabolism: 7, 9
- Valine, leucine and isoleucine biosynthesis: 7, 5
- Naphthalene degradation: 7, 6
- Anthocyanin biosynthesis: 6, 1
- Valine, leucine and isoleucine degradation: 6, 4
- Glutathione metabolism: 5, 8
- Fructose and mannose metabolism: 5, 6
- Geraniol degradation: 5, 3
- Ether lipid metabolism: 4, 2
- Phenylalanine metabolism: 4, 4
- Glycerolipid metabolism: 4, 11
- Streptomycin biosynthesis: 4, 5
- Atrazine degradation: 4, 3
- Retinol metabolism: 4, 6
- Limonene and pinene degradation: 3, 2
- Methane metabolism: 3, 5
- alpha-Linolenic acid metabolism: 3, 1
- Taurine and hypotaurine metabolism: 3, 5
- Fatty Acid Degradation: 3, 7
- Butanoate metabolism: 3, 3
- superpathway of chorismate metabolism: 3, 1
- Drug metabolism - cytochrome P450: 3, 5
- Carbon fixation in photosynthetic organisms: 3, 4
- Tryptophan metabolism: 3, 2
- D-Glutamine and D-glutamate metabolism: 3, 3
- Benzoate degradation: 2, 3
- beta-Alanine metabolism: 2, 2
- Phosphonate and phosphinate metabolism: 2, 2
- Ascorbate and aldarate metabolism: 2, 2
- Inositol phosphate metabolism: 2, 1
- Steroid biosynthesis: 2, 1
- Sphingolipid metabolism: 2, 3
- Riboflavin metabolism: 2, 1
- Aminobenzoate degradation: 2, 2
- Arachidonic acid metabolism: 2, 1
- Polycyclic aromatic hydrocarbon degradation: 2, 1
- Lysine degradation: 2, 1
- Chloroalkane and chloroalkene degradation: 2, 5
- D-Alanine metabolism: 2, 2
- Citrate cycle (TCA cycle): 2, 2
- Carotenoid biosynthesis: 2, 2
- Zeatin biosynthesis: 2, 1
- Drug metabolism - other enzymes: 2, 2
- Tyrosine metabolism: 2, 6
- S-adenosyl-L-methionine cycle I: 1, 2
- homospermidine biosynthesis: 1, 1
- (aminomethyl)phosphonate degradation: 1, 1
- Tropane, piperidine and pyridine alkaloid biosynthesis: 1, 1
- 2-deoxy-D-glucose 6-phosphate degradation: 1, 2
- pyruvate fermentation to opines: 1, 1
- poly(ribitol phosphate) wall teichoic acid biosynthesis I (B. subtilis): 1, 1
- fructan biosynthesis: 1, 1
- glycerol degradation I: 1, 4
- citrate lyase activation: 1, 1
- Clavulanic acid biosynthesis: 1, 2
- acetyl-CoA fermentation to butanoate II: 1, 1
- Synthesis and degradation of ketone bodies: 1, 1
- 1,3-propanediol biosynthesis (engineered): 1, 1
- Lipoic acid metabolism: 1, 3
- Flavone and flavonol biosynthesis: 1, 1
- rubber biosynthesis: 1, 1
- Nitrogen metabolism: 1, 1
- sophoraflavanone G biosynthesis: 1, 1
- heterolactic fermentation: 1, 2
- ATP biosynthesis: 1, 5
- Lipopolysaccharide biosynthesis: 1, 1
- superpathway of methylglyoxal degradation: 1, 3
- Toluene degradation: 1, 1
- Cyanoamino acid metabolism: 1, 1
- ophiobolin F biosynthesis: 1, 1
- Metabolism of xenobiotics by cytochrome P450: 1, 5
- Glycosphingolipid biosynthesis - ganglio series: 1, 1
- L-lysine biosynthesis V: 1, 1
- Sesquiterpenoid and triterpenoid biosynthesis: 1, 1
- Styrene degradation: 1, 1
- C5-Branched dibasic acid metabolism: 1, 1
- sedoheptulose bisphosphate bypass: 1, 2
- pentose phosphate pathway (oxidative branch) I: 1, 1
- Xylene degradation: 1, 1
- Caprolactam degradation: 1, 1
- superpathway of pentose and pentitol degradation: 1, 1
- superpathway of branched chain amino acid biosynthesis: 1, 0
- L-isoleucine degradation I: 1, 0
- enterobacterial common antigen biosynthesis: 1, 0
- L-leucine degradation I: 1, 0

Biomass reaction GramPositiveBiomass auto biomass: 41.2914 ATP + 0.00793966 NAD + 0.00793966 NADP + 0.00793966 CoA + 0.00793966 FAD + 0.00793966 Pyridoxal phosphate + 0.00793966 S-Adenosyl-L-methionine + 0.261005 L-Glutamate + 0.00793966 Heme + 0.00793966 Mn2+ + 0.409331 Glycine + 0.00793966 Zn2+ + 0.267561 L-Alanine + 0.0424026 GTP + 0.323695 L-Lysine + 0.148326 L-Aspartate + 0.00793966 GSH + 0.00793966 Sulfate + 0.193398 L-Arginine + 0.0261242 CTP + 0.261005 L-Glutamine + 0.216753 L-Serine + 0.00793966 TPP + 0.00793966 Cu2+ + 0.113498 L-Methionine + 0.0282247 UTP + 0.00793966 Ca2+ + 0.0544956 L-Tryptophan + 0.176189 L-Phenylalanine + 41.257 H+ + 0.11104 L-Tyrosine + 0.056954 L-Cysteine + 0.00793966 Tetrahydrofolate + 0.00793966 Cl- + 0.34746 L-Leucine + 0.0143536 dATP + 0.00793966 Putrescine + 0.0819482 L-Histidine + 0.161028 L-Proline + 0.148326 L-Asparagine + 0.00793966 Co2+ + 0.307716 L-Valine + 0.186842 L-Threonine + 0.00793966 Calomide + 0.00793966 10-Formyltetrahydrofolate + 0.00793966 K+ + 0.00793966 Riboflavin + 0.0125208 dGTP + 0.00793966 Mg + 0.00793966 Spermidine + 0.270429 L-Isoleucine + 0.00793966 5-Methyltetrahydrofolate + 0.0125208 dCTP + 0.0143536 TTP + 0.00793966 Siroheme + 0.00180606 Bactoprenyl diphosphate + 0.00793966 Fe2+ + 0.00793966 fe3 + 0.00180606 tcam + 0.00793966 ACP + 0.00793966 2-Demethylmenaquinone 8 + 0.00793966 Menaquinone 8 + 0.00858713 phosphatidylethanolamine dioctadecanoyl + 0.00858713 Phosphatidylglycerol dioctadecanoyl + 0.00793966 Ubiquinone-8 + 0.00180606 Peptidoglycan polymer (n subunits) + 0.00180606 glycerol teichoic acid (n=45), linked, unsubstituted + 0.00180606 glycerol teichoic acid (n=45), linked, D-ala substituted + 0.00180606 glycerol teichoic acid (n=45), linked, glucose substituted + 0.00858713 Diisoheptadecanoylphosphatidylethanolamine + 0.00858713 Dianteisoheptadecanoylphosphatidylethanolamine + 0.00858713 Diisoheptadecanoylphosphatidylglycerol + 0.00858713 Dianteisoheptadecanoylphosphatidylglycerol + 0.00180606 Stearoyllipoteichoic acid (n=24), linked, unsubstituted + 0.00180606 Isoheptadecanoyllipoteichoic acid (n=24), linked, unsubstituted + 0.00180606 Anteisoheptadecanoyllipoteichoic acid (n=24), linked, unsubstituted + 0.00180606 Stearoyllipoteichoic acid (n=24), linked, glucose substituted + 0.00180606 Isoheptadecanoyllipoteichoic acid (n=24), linked, glucose substituted + 0.00180606 Anteisoheptadecanoyllipoteichoic acid (n=24), linked, glucose substituted + 0.00180606 Stearoyllipoteichoic acid (n=24), linked, N-acetyl-D-glucosamine + 0.00180606 Isoheptadecanoyllipoteichoic acid (n=24), linked, N-acetyl-D-glucosamine + 0.00180606 Anteisoheptadecanoyllipoteichoic acid (n=24), linked, N-acetyl-D-glucosamine + 0.00180606 Stearoyllipoteichoic acid (n=24), linked, D-alanine substituted + 0.00180606 Isoheptadecanoyllipoteichoic acid (n=24), linked, D-alanine substituted + 0.00180606 Anteisoheptadecanoyllipoteichoic acid (n=24), linked, D-alanine substituted + 0.00858713 Stearoylcardiolipin (B. subtilis) + 0.00858713 Isoheptadecanoylcardiolipin (B. subtilis) + 0.00858713 Anteisoheptadecanoylcardiolipin (B. subtilis) + Protein biosynthesis + DNA replication + RNA transcription => 45.354 H2O + 41.257 ADP + 41.2491 Phosphate + 0.184895 PPi + 0.00793966 Dimethylbenzimidazole + 0.00793966 Cobinamide + Biomass + 0.00793966 apo-ACP + 0.00722423 Peptidoglycan polymer (n-1 subunits)